Exchange and demand reactions in Gardnerella pickettii JCP8017B
Subsystem of 1261063.4 (emmamglass/bacterialvaginosis_interactions), a genome-scale metabolic model of Gardnerella pickettii JCP8017B. It holds 113 reactions.

Boundary reactions, extracellular, both ways: Acetyl-ACP; Supraene; L-ala-L-his; tetracosanoate; Mg; fructoselysine; Malonyl-CoA; TPP; fe3; Ala-Ala; FADH2; Tetradecenoyl-CoA; Selenite; Oxaloacetate; Pantoate; Glycerophosphoglycerol; Ca2+; Farnesyldiphosphate; Tetrathionate; L-Malate; L-met-L-ala; Na+; L-ala-L-leu; Cl-; L-alanine-D-glutamate-meso-2,6-diaminoheptanedioate-D-alanine; Sulfate; UDP-N-acetylglucosamine; Dethiobiotin; Farnesylfarnesylgeraniol; Mn2+; L-Prolinylglycine; 5-Methyltetrahydrofolate; Selenocysteine; Citrate; K+; Co3+; Sphinganine 1-phosphate; hexadecanoyl-acp; dAMP; L-ala-L-gln; methymenaquinol 7; H2O; Sulfite; H+; L-Alanine; L-Arginine; L-Asparagine; L-Aspartate; L-Cysteine; L-Glutamine; L-Glutamate; Glycine; L-Histidine; L-Isoleucine; L-Leucine; L-Lysine; L-Methionine; L-Phenylalanine; L-Proline; L-Serine; L-Threonine; L-Tryptophan; L-Tyrosine; L-Valine; D-Glucose; Co2+; Fe2+; Ubiquinone-8; 4MOP; Putrescine; Succinate; PACT; Niacin; LL-2,6-Diaminopimelate; Citrulline; Prephenate; 4-Hydroxybutanoate; Catechol; 2-Hydroxybutyrate; 5-10-Methylenetetrahydrofolate; Galactose; Dephospho-CoA; Quinolinate; Sarcosine; Nitrite; Dihydropteroate; N-Acetyl-D-glucosamine1-phosphate; 3-Methyl-2-oxobutanoate; N-Acetylputrescine; NH3; Phosphopantetheine; FAD; 3MOP; 2-Dehydropantoate; octanoate; O2; Ubiquinol-8; Selenate; 6-hydroxymethyl dihydropterin; N2.
Boundary reactions, extracellular, leaves the system: Quercetin; 2-Oxoglutarate; Phosphate; Fumarate; 1,3-Bisphospho-D-glycerate; UDPglucuronate; Uracil; Cysteamine; Formate; UMP; UTP; Dihydroneopterin.
Boundary reactions, cytosol, leaves the system: Biomass.